A KEGG organism pathway
Organism: Mycobacteroides salmoniphilum (Prokaryotes > Bacteria > Actinomycetota > Mycobacteroides) (part 2 of 2)
Genes are placed on KEGG's reference pathway by orthology. The organism may not use every step.

Reaction sequence 14 (genes listed for only part of it)
(2) 2,5-Diamino-6-(5-phospho-D-ribosylamino)pyrimidin-4(3H)-one => 5-Amino-6-(5'-phosphoribosylamino)uracil. 2,5-Diamino-6-(5-phospho-D-ribosylamino)pyrimidin-4(3H)-one + H2O <=> 5-Amino-6-(5'-phosphoribosylamino)uracil + Ammonia (R03459, EC 3.5.4.26). Catalysed by diaminohydroxyphosphoribosylaminopyrimidine deaminase / 5-amino-6-(5-phosphoribosylamino)uracil reductase: ribD_1 (DSM43276_01035), ribD_2 (DSM43276_02505).
(3) 5-Amino-6-(5'-phosphoribosylamino)uracil => 5-Amino-6-(5'-phospho-D-ribitylamino)uracil. 5-Amino-6-(5'-phospho-D-ribitylamino)uracil + NADP+ <=> 5-Amino-6-(5'-phosphoribosylamino)uracil + NADPH + H+ (R03458, EC 1.1.1.193). Catalysed by diaminohydroxyphosphoribosylaminopyrimidine deaminase / 5-amino-6-(5-phosphoribosylamino)uracil reductase: ribD_1, ribD_2.
(4) 5-Amino-6-(5'-phospho-D-ribitylamino)uracil => 5-Amino-6-(1-D-ribitylamino)uracil. Reaction R07280. No gene is listed for this step.
(5) New starting compound: D-Ribulose 5-phosphate => L-3,4-Dihydroxybutan-2-one 4-phosphate. D-Ribulose 5-phosphate <=> L-3,4-Dihydroxybutan-2-one 4-phosphate + Formate (R07281, EC 4.1.99.12). Catalysed by 3,4-dihydroxy 2-butanone 4-phosphate synthase / GTP cyclohydrolase II: ribBA.
(6) 5-Amino-6-(1-D-ribitylamino)uracil + L-3,4-Dihydroxybutan-2-one 4-phosphate => 6,7-Dimethyl-8-(D-ribityl)lumazine. 5-Amino-6-(1-D-ribitylamino)uracil + L-3,4-Dihydroxybutan-2-one 4-phosphate <=> 6,7-Dimethyl-8-(D-ribityl)lumazine + 2 H2O + Orthophosphate (R04457, EC 2.5.1.78). Catalysed by 6,7-dimethyl-8-ribityllumazine synthase: ribH (DSM43276_02492).
(7) 6,7-Dimethyl-8-(D-ribityl)lumazine => Riboflavin. 2 6,7-Dimethyl-8-(D-ribityl)lumazine <=> Riboflavin + 5-Amino-6-(1-D-ribitylamino)uracil (R00066, EC 2.5.1.9). Catalysed by riboflavin synthase: ribE (DSM43276_02494).
(8) Riboflavin => FMN. ATP + Riboflavin <=> ADP + FMN (R00549, EC 2.7.1.26). Catalysed by riboflavin kinase / FMN adenylyltransferase: ribF (DSM43276_02897).
(9) FMN => FAD. ATP + FMN <=> Diphosphate + FAD (R00161, EC 2.7.7.2). Catalysed by riboflavin kinase / FMN adenylyltransferase: ribF.

Reaction sequence 15 (genes listed for only part of it)
(1) Chorismate <=> Isochorismate. Reaction R01717. No gene is listed for this step.
(2) Isochorismate => 2-Succinyl-5-enolpyruvyl-6-hydroxy-3-cyclohexene-1-carboxylate. Isochorismate + 2-Oxoglutarate <=> 2-Succinyl-5-enolpyruvyl-6-hydroxy-3-cyclohexene-1-carboxylate + CO2 (R08165, EC 2.2.1.9). Catalysed by 2-succinyl-5-enolpyruvyl-6-hydroxy-3-cyclohexene-1-carboxylate synthase: menD (DSM43276_03743).
(3) 2-Succinyl-5-enolpyruvyl-6-hydroxy-3-cyclohexene-1-carboxylate => (1R,6R)-6-Hydroxy-2-succinylcyclohexa-2,4-diene-1-carboxylate. Reaction R08166. No gene is listed for this step.
(4) (1R,6R)-6-Hydroxy-2-succinylcyclohexa-2,4-diene-1-carboxylate => 2-Succinylbenzoate. 2-Succinylbenzoate + H2O <=> (1R,6R)-6-Hydroxy-2-succinylcyclohexa-2,4-diene-1-carboxylate (R04031, EC 4.2.1.113). Catalysed by o-succinylbenzoate synthase: ykfB (DSM43276_03745).
(5) 2-Succinylbenzoate => 2-Succinylbenzoyl-CoA. ATP + 2-Succinylbenzoate + CoA <=> AMP + Diphosphate + 2-Succinylbenzoyl-CoA (R04030, EC 6.2.1.26). Catalysed by o-succinylbenzoate---CoA ligase: lcfB_4 (DSM43276_03764).
(6) 2-Succinylbenzoyl-CoA => 1,4-Dihydroxy-2-naphthoyl-CoA. 2-Succinylbenzoyl-CoA <=> 1,4-Dihydroxy-2-naphthoyl-CoA + H2O (R07263, EC 4.1.3.36). Catalysed by naphthoate synthase: menB (DSM43276_03757).
(7) 1,4-Dihydroxy-2-naphthoyl-CoA => 1,4-Dihydroxy-2-naphthoate. 1,4-Dihydroxy-2-naphthoyl-CoA + H2O <=> 1,4-Dihydroxy-2-naphthoate + CoA (R07262, EC 3.1.2.28). Catalysed by 1,4-dihydroxy-2-naphthoyl-CoA hydrolase: DSM43276_02136.
(8) 1,4-Dihydroxy-2-naphthoate + all-trans-Polyprenyl diphosphate => Demethylmenaquinol. all-trans-Polyprenyl diphosphate + 1,4-Dihydroxy-2-naphthoate <=> Demethylmenaquinol + Diphosphate + CO2 (R10757, EC 2.5.1.74). Catalysed by 1,4-dihydroxy-2-naphthoate polyprenyltransferase: menA (DSM43276_03770).
(9) Demethylmenaquinol => Menaquinol. Demethylmenaquinol + S-Adenosyl-L-methionine <=> Menaquinol + S-Adenosyl-L-homocysteine (R09736, EC 2.1.1.163). Catalysed by demethylmenaquinone methyltransferase / 2-methoxy-6-polyprenyl-1,4-benzoquinol methylase: ubiE_3 (DSM43276_03739).

Reaction sequence 16
(1) L-Glutamine => Carbamoyl phosphate. 2 ATP + L-Glutamine + HCO3- + H2O <=> 2 ADP + Orthophosphate + L-Glutamate + Carbamoyl phosphate (R00575, EC 6.3.5.5). Catalysed by carbamoyl-phosphate synthase large subunit: carB (DSM43276_02524); carbamoyl-phosphate synthase small subunit: carA (DSM43276_02525).
(2) Carbamoyl phosphate => N-Carbamoyl-L-aspartate. Carbamoyl phosphate + L-Aspartate <=> Orthophosphate + N-Carbamoyl-L-aspartate (R01397, EC 2.1.3.2). Catalysed by aspartate carbamoyltransferase catalytic subunit: pyrB (DSM43276_02528).
(3) N-Carbamoyl-L-aspartate => (S)-Dihydroorotate. (S)-Dihydroorotate + H2O <=> N-Carbamoyl-L-aspartate (R01993, EC 3.5.2.3). Catalysed by dihydroorotase: pyrC (DSM43276_02527).
(4) (S)-Dihydroorotate => Orotate. (S)-Dihydroorotate + Quinone <=> Orotate + Hydroquinone (R01868, EC 1.3.5.2). Catalysed by dihydroorotate dehydrogenase: pyrD_2 (DSM43276_01816).
(5) Orotate + 5-Phospho-alpha-D-ribose 1-diphosphate => Orotidine 5'-phosphate. Orotidine 5'-phosphate + Diphosphate <=> Orotate + 5-Phospho-alpha-D-ribose 1-diphosphate (R01870, EC 2.4.2.10). Catalysed by orotate phosphoribosyltransferase: pyrE_2 (DSM43276_04151).
(6) Orotidine 5'-phosphate => UMP. Orotidine 5'-phosphate <=> UMP + CO2 (R00965, EC 4.1.1.23). Catalysed by orotidine-5'-phosphate decarboxylase: DSM43276_02523.

Reaction sequence 17 (genes listed for only part of it)
(1) Sulfur-carrier protein => Adenylyl-[sulfur-carrier protein]. Reaction R07459. No gene is listed for this step.
(2) Adenylyl-[sulfur-carrier protein] => Thiocarboxy-[sulfur-carrier protein]. Reaction R07461. No gene is listed for this step.
(3) New starting compound: Glycine => Iminoglycine. Glycine + Oxygen <=> Iminoglycine + Hydrogen peroxide (R07463, EC 1.4.3.19). Catalysed by glycine oxidase: thiO (DSM43276_04099).
(4) 1-Deoxy-D-xylulose 5-phosphate + Iminoglycine + Thiocarboxy-[sulfur-carrier protein] => 2-[(2R,5Z)-2-Carboxy-4-methylthiazol-5(2H)-ylidene]ethyl phosphate. 1-Deoxy-D-xylulose 5-phosphate + Iminoglycine + Thiocarboxy-[sulfur-carrier protein] <=> 2-[(2R,5Z)-2-Carboxy-4-methylthiazol-5(2H)-ylidene]ethyl phosphate + Sulfur-carrier protein + 2 H2O (R10247, EC 2.8.1.10). Catalysed by thiazole synthase: thiG (DSM43276_04097).
(5) 2-[(2R,5Z)-2-Carboxy-4-methylthiazol-5(2H)-ylidene]ethyl phosphate => 2-(2-Carboxy-4-methylthiazol-5-yl)ethyl phosphate. Reaction R09977. No gene is listed for this step.
(6) New starting compound: Aminoimidazole ribotide => 4-Amino-2-methyl-5-(phosphooxymethyl)pyrimidine. Aminoimidazole ribotide + S-Adenosyl-L-methionine <=> 4-Amino-2-methyl-5-(phosphooxymethyl)pyrimidine + 5'-Deoxyadenosine + L-Methionine + Formate + CO (R03472, EC 4.1.99.17). Catalysed by phosphomethylpyrimidine synthase: thiC (DSM43276_04079).
(7) 4-Amino-2-methyl-5-(phosphooxymethyl)pyrimidine => 4-Amino-5-hydroxymethyl-2-methylpyrimidine diphosphate. ATP + 4-Amino-2-methyl-5-(phosphooxymethyl)pyrimidine <=> ADP + 4-Amino-5-hydroxymethyl-2-methylpyrimidine diphosphate (R04509, EC 2.7.4.7). Catalysed by hydroxymethylpyrimidine/phosphomethylpyrimidine kinase: thiD (DSM43276_04080).
(8) 4-Amino-5-hydroxymethyl-2-methylpyrimidine diphosphate + 2-(2-Carboxy-4-methylthiazol-5-yl)ethyl phosphate => Thiamin monophosphate. 4-Amino-5-hydroxymethyl-2-methylpyrimidine diphosphate + 2-(2-Carboxy-4-methylthiazol-5-yl)ethyl phosphate <=> Thiamin monophosphate + Diphosphate + CO2 (R10712, EC 2.5.1.3). Catalysed by thiamine-phosphate pyrophosphorylase: thiE (DSM43276_04100).
(9) Thiamin monophosphate => Thiamin diphosphate. ATP + Thiamin monophosphate <=> ADP + Thiamin diphosphate (R00617, EC 2.7.4.16). Catalysed by thiamine-monophosphate kinase: thiL (DSM43276_03079).

Reaction sequence 18 (genes listed for only part of it)
(1) GTP => (8S)-3',8-Cyclo-7,8-dihydroguanosine 5'-triphosphate. GTP + S-Adenosyl-L-methionine + Reduced acceptor <=> (8S)-3',8-Cyclo-7,8-dihydroguanosine 5'-triphosphate + 5'-Deoxyadenosine + L-Methionine + Acceptor (R09394, EC 4.1.99.22). Catalysed by GTP 3',8-cyclase: moaA (DSM43276_00739).
(2) (8S)-3',8-Cyclo-7,8-dihydroguanosine 5'-triphosphate => Precursor Z. (8S)-3',8-Cyclo-7,8-dihydroguanosine 5'-triphosphate + H2O <=> Precursor Z + Diphosphate (R11372, EC 4.6.1.17). Catalysed by cyclic pyranopterin monophosphate synthase: moaC2 (DSM43276_00731).
(3) Precursor Z => Molybdopterin. Precursor Z + 2 Thiocarboxy-[sulfur-carrier protein] <=> Molybdopterin + 2 Sulfur-carrier protein (R09395, EC 2.8.1.12). Catalysed by molybdopterin synthase catalytic subunit: moaE1 (DSM43276_00733).
(4) Molybdopterin => Adenylated molybdopterin. Reaction R09726. No gene is listed for this step.
(5) Adenylated molybdopterin => Molybdoenzyme molybdenum cofactor. Adenylated molybdopterin + Molybdate <=> Molybdoenzyme molybdenum cofactor + AMP + H2O (R09735, EC 2.10.1.1). Catalysed by molybdopterin molybdotransferase: moeA_1 (DSM43276_00557), moeA_2 (DSM43276_00962).

Reaction sequence 19 (genes listed for only part of it)
(1) Tetrahydrofolate => 5,10-Methylenetetrahydrofolate. 5,10-Methylenetetrahydrofolate + Glycine + H2O <=> Tetrahydrofolate + L-Serine (R00945, EC 2.1.2.1). Catalysed by glycine hydroxymethyltransferase: glyA (DSM43276_01098).
(2) 5,10-Methylenetetrahydrofolate <=> 5,10-Methenyltetrahydrofolate. 5,10-Methylenetetrahydrofolate + NADP+ <=> 5,10-Methenyltetrahydrofolate + NADPH (R01220, EC 1.5.1.5). Catalysed by methylenetetrahydrofolate dehydrogenase (NADP+) / methenyltetrahydrofolate cyclohydrolase: folD (DSM43276_03489).
(3) 5,10-Methenyltetrahydrofolate <=> 10-Formyltetrahydrofolate. 5,10-Methenyltetrahydrofolate + H2O <=> 10-Formyltetrahydrofolate + H+ (R01655, EC 3.5.4.9). Catalysed by methylenetetrahydrofolate dehydrogenase (NADP+) / methenyltetrahydrofolate cyclohydrolase: folD.
(4) 10-Formyltetrahydrofolate => Tetrahydrofolate. Reaction R00943. No gene is listed for this step.

Further reactions
Cobalt-sirohydrochlorin => Cobalt-factor III. Cobalt-sirohydrochlorin + S-Adenosyl-L-methionine <=> Cobalt-factor III + S-Adenosyl-L-homocysteine (R05808, EC 2.1.1.151). Catalysed by precorrin-2 C20-methyltransferase / precorrin-3B C17-methyltransferase: cobI.
Cobalt-precorrin 4 => Cobalt-precorrin 5A. Cobalt-precorrin 4 + S-Adenosyl-L-methionine <=> Cobalt-precorrin 5A + S-Adenosyl-L-homocysteine (R05810, EC 2.1.1.271). Catalysed by precorrin-4/cobalt-precorrin-4 C11-methyltransferase: cobM.
Cobalt-precorrin 6 => Cobalt-dihydro-precorrin 6. Cobalt-precorrin 6 + NADH + H+ <=> Cobalt-dihydro-precorrin 6 + NAD+ (R05812, EC 1.3.1.106). Catalysed by precorrin-6A/cobalt-precorrin-6A reductase: cobK.
Cobalt-dihydro-precorrin 6 => Cobalt-precorrin 7. Cobalt-dihydro-precorrin 6 + S-Adenosyl-L-methionine <=> Cobalt-precorrin 7 + S-Adenosyl-L-homocysteine + CO2 (R07774, EC 2.1.1.196). Catalysed by precorrin-6B C5,15-methyltransferase / cobalt-precorrin-6B C5,C15-methyltransferase: cobL.
Cobalt-precorrin 7 => Cobalt-precorrin 8. Cobalt-precorrin 7 + S-Adenosyl-L-methionine <=> Cobalt-precorrin 8 + S-Adenosyl-L-homocysteine (R07775, EC 2.1.1.289). Catalysed by precorrin-6B C5,15-methyltransferase / cobalt-precorrin-6B C5,C15-methyltransferase: cobL.
Cobalt-precorrin 8 <=> Cobyrinate (R05814, EC 5.4.99.60). Catalysed by precorrin-8X/cobalt-precorrin-8 methylmutase: cobH.
Cobyrinate => Cob(II)yrinate a,c diamide. Cobyrinate + 2 L-Glutamine + 2 ATP + 2 H2O <=> Cob(II)yrinate a,c diamide + 2 L-Glutamate + 2 ADP + 2 Orthophosphate (R05815, EC 6.3.5.11). Catalysed by cobyrinic acid a,c-diamide synthase: cobB_2.
3-Ketoglutaryl-[acp] methyl ester => 3-Hydroxyglutaryl-[acp] methyl ester. 3-Ketoglutaryl-[acp] methyl ester + NADPH + H+ <=> 3-Hydroxyglutaryl-[acp] methyl ester + NADP+ (R10116, EC 1.1.1.100). Catalysed by 3-oxoacyl-[acyl-carrier protein] reductase: novJ (DSM43276_00516), bdcA (DSM43276_00693), fabG_3 (DSM43276_00786), fabG_5 (DSM43276_01076), fabG_8 (DSM43276_01413), fabG_11 (DSM43276_02545), fabG_14 (DSM43276_04305).
3-Ketopimeloyl-[acp] methyl ester => 3-Hydroxypimeloyl-[acp] methyl ester. 3-Ketopimeloyl-[acp] methyl ester + NADPH + H+ <=> 3-Hydroxypimeloyl-[acp] methyl ester + NADP+ (R10120, EC 1.1.1.100). Catalysed by 3-oxoacyl-[acyl-carrier protein] reductase: novJ, bdcA, fabG_3, fabG_5, fabG_8, fabG_11, fabG_14.
2-Methoxy-6-all-trans-polyprenyl-1,4-benzoquinol => 5-Methoxy-2-methyl-3-(all-trans-polyprenyl)benzene-1,4-diol. S-Adenosyl-L-methionine + 2-Methoxy-6-all-trans-polyprenyl-1,4-benzoquinol <=> S-Adenosyl-L-homocysteine + 5-Methoxy-2-methyl-3-(all-trans-polyprenyl)benzene-1,4-diol (R09737, EC 2.1.1.201). Catalysed by demethylmenaquinone methyltransferase / 2-methoxy-6-polyprenyl-1,4-benzoquinol methylase: ubiE_3.
D-Fructose 6-phosphate => D-Mannose 6-phosphate. D-Mannose 6-phosphate <=> D-Fructose 6-phosphate (R00772, EC 5.3.1.8). Catalysed by mannose-6-phosphate isomerase: manA (DSM43276_03399).
D-Mannose 1-phosphate => GDP-mannose. GTP + D-Mannose 1-phosphate <=> Diphosphate + GDP-mannose (R00885, EC 2.7.7.13). Catalysed by mannose-1-phosphate guanylyltransferase: hddC (DSM43276_03408).
D-Glucose 1-phosphate => UDP-glucose. UTP + D-Glucose 1-phosphate <=> Diphosphate + UDP-glucose (R00289, EC 2.7.7.9). Catalysed by UTP--glucose-1-phosphate uridylyltransferase: gtaB (DSM43276_00961).
UDP-glucose => UDP-glucuronate. UDP-glucose + H2O + 2 NAD+ <=> UDP-glucuronate + 2 NADH + 2 H+ (R00286, EC 1.1.1.22). Catalysed by UDPglucose 6-dehydrogenase: ywqF (DSM43276_04188).
2-Oxo-3-hydroxy-4-phosphobutanoate <=> O-Phospho-4-hydroxy-L-threonine. O-Phospho-4-hydroxy-L-threonine + 2-Oxoglutarate <=> 2-Oxo-3-hydroxy-4-phosphobutanoate + L-Glutamate (R05085, EC 2.6.1.52). Catalysed by phosphoserine aminotransferase: serC (DSM43276_00761).
Pyridoxine phosphate => Pyridoxal phosphate. Pyridoxine phosphate + Oxygen <=> Hydrogen peroxide + Pyridoxal phosphate (R00278, EC 1.4.3.5). Catalysed by pyridoxamine 5'-phosphate oxidase: pdxH_1 (DSM43276_00766), pdxH_2 (DSM43276_03617).
Thiamin monophosphate => Thiamine. Thiamin monophosphate + H2O <=> Thiamine + Orthophosphate (R02135, EC 3.1.3.1). Catalysed by alkaline phosphatase: phoA.
(2S)-2-Phospholactate => (2S)-Lactyl-2-diphospho-5'-guanosine. (2S)-2-Phospholactate + GTP <=> (2S)-Lactyl-2-diphospho-5'-guanosine + Diphosphate (R09397, EC 2.7.7.68). Catalysed by 2-phospho-L-lactate/phosphoenolpyruvate guanylyltransferase: cofC (DSM43276_03084).
(2S)-Lactyl-2-diphospho-5'-guanosine + 7,8-Didemethyl-8-hydroxy-5-deazariboflavin => Coenzyme F420-0. 7,8-Didemethyl-8-hydroxy-5-deazariboflavin + (2S)-Lactyl-2-diphospho-5'-guanosine <=> Coenzyme F420-0 + GMP (R09398, EC 2.7.8.28). Catalysed by LPPG:FO 2-phospho-L-lactate transferase: cofD (DSM43276_03405).
3-Aminopropanal => beta-Alanine. 3-Aminopropanal + NAD+ + H2O <=> beta-Alanine + NADH + H+ (R00904, EC 1.2.1.3). Catalysed by aldehyde dehydrogenase (NAD+): ald_1 (DSM43276_01084), geoB (DSM43276_04342), alkH (DSM43276_04438).
8-Amino-7-(carboxyamino)nonanoate => Dethiobiotin. 8-Amino-7-(carboxyamino)nonanoate + ATP <=> Dethiobiotin + ADP + Orthophosphate (R12934, EC 6.3.3.3). Catalysed by dethiobiotin synthetase: bioD.
L-Glutamate => gamma-L-Glutamyl-L-cysteine. ATP + L-Glutamate + L-Cysteine <=> ADP + Orthophosphate + gamma-L-Glutamyl-L-cysteine (R00894, EC 6.3.2.2). Catalysed by glutamate---cysteine ligase: gshA (DSM43276_00319).
D-Ribose 5-phosphate + D-Glyceraldehyde 3-phosphate + L-Glutamine => Pyridoxal phosphate. D-Ribose 5-phosphate + D-Glyceraldehyde 3-phosphate + L-Glutamine <=> Pyridoxal phosphate + L-Glutamate + 3 H2O + Orthophosphate (R10089, EC 4.3.3.6). Catalysed by pyridoxal 5'-phosphate synthase pdxS subunit: pdxS (DSM43276_02613); pyridoxal 5'-phosphate synthase pdxT subunit: pdxT (DSM43276_02611).
Chorismate => 4-Amino-4-deoxychorismate. Chorismate + L-Glutamine <=> 4-Amino-4-deoxychorismate + L-Glutamate (R01716, EC 2.6.1.85). Catalysed by para-aminobenzoate synthetase component II: trpG (DSM43276_00028); para-aminobenzoate synthetase component I: pabB (DSM43276_00981).
4-Amino-4-deoxychorismate => 4-Aminobenzoate. 4-Amino-4-deoxychorismate <=> 4-Aminobenzoate + Pyruvate (R05553, EC 4.1.3.38). Catalysed by 4-amino-4-deoxychorismate lyase: DSM43276_00648.
Heme => Heme O. Heme + H2O + trans,trans-Farnesyl diphosphate <=> Heme O + Diphosphate (R07411, EC 2.5.1.141). Catalysed by heme o synthase: ctaB (DSM43276_02465).
Heme O => Heme A. Heme O + H2O + 2 Acceptor <=> Heme A + 2 Reduced acceptor (R07412, EC 1.17.99.9). Catalysed by heme a synthase: ctaA (DSM43276_02461).
GTP => 7,8-Dihydroneopterin 3'-triphosphate. GTP + H2O <=> 7,8-Dihydroneopterin 3'-triphosphate + Formate (R00424, EC 3.5.4.16). Catalysed by GTP cyclohydrolase IA: folE_1, folE_2.
4-Methyl-5-(2-phosphooxyethyl)thiazole + 4-Amino-5-hydroxymethyl-2-methylpyrimidine diphosphate => Thiamin monophosphate. 4-Amino-5-hydroxymethyl-2-methylpyrimidine diphosphate + 4-Methyl-5-(2-phosphooxyethyl)thiazole <=> Diphosphate + Thiamin monophosphate (R03223, EC 2.5.1.3). Catalysed by thiamine-phosphate pyrophosphorylase: thiE.
NAD+ => NADP+. ATP + NAD+ <=> ADP + NADP+ (R00104, EC 2.7.1.23). Catalysed by NAD+ kinase: ppnK (DSM43276_02080).
Dihydrofolate <=> Folate. Dihydrofolate + NAD+ <=> Folate + NADH + H+ (R02235, EC 1.5.1.3). Catalysed by dihydrofolate reductase: folA.
Folate => Tetrahydrofolate. Tetrahydrofolate + 2 NAD+ <=> Folate + 2 NADH + 2 H+ (R00937, EC 1.5.1.3). Catalysed by dihydrofolate reductase: folA.
Tetrahydrofolate <=> THF-L-glutamate. ATP + Tetrahydrofolate + L-Glutamate <=> ADP + Orthophosphate + THF-L-glutamate (R00942, EC 6.3.2.17). Catalysed by dihydrofolate synthase / folylpolyglutamate synthase: fgs.
Folate => Tetrahydrofolate. Tetrahydrofolate + 2 NADP+ <=> Folate + 2 NADPH + 2 H+ (R00940, EC 1.5.1.3). Catalysed by dihydrofolate reductase: folA.
Dihydrofolate <=> Folate. Dihydrofolate + NADP+ <=> Folate + NADPH + H+ (R02236, EC 1.5.1.3). Catalysed by dihydrofolate reductase: folA.
4-Amino-5-hydroxymethyl-2-methylpyrimidine => 4-Amino-2-methyl-5-(phosphooxymethyl)pyrimidine. ATP + 4-Amino-5-hydroxymethyl-2-methylpyrimidine <=> ADP + 4-Amino-2-methyl-5-(phosphooxymethyl)pyrimidine (R03471, EC 2.7.1.49). Catalysed by hydroxymethylpyrimidine/phosphomethylpyrimidine kinase: thiD.
Enzyme N6-(dihydrolipoyl)lysine <=> Enzyme N6-(lipoyl)lysine. Enzyme N6-(dihydrolipoyl)lysine + NAD+ <=> Enzyme N6-(lipoyl)lysine + NADH + H+ (R07618, EC 1.8.1.4). Catalysed by dihydrolipoyl dehydrogenase: lpdC (DSM43276_03969).
L-Methionine => S-Adenosyl-L-methionine. Orthophosphate + Diphosphate + S-Adenosyl-L-methionine <=> ATP + L-Methionine + H2O (R00177, EC 2.5.1.6). Catalysed by S-adenosylmethionine synthetase: metK (DSM43276_02517).
Nicotinamide => Nicotinate. Nicotinamide + H2O <=> Nicotinate + Ammonia (R01268, EC 3.5.1.19). Catalysed by nicotinamidase/pyrazinamidase: DSM43276_01335.
Nicotinate => Nicotinate D-ribonucleotide. Nicotinate D-ribonucleotide + Diphosphate + ADP + Orthophosphate <=> Nicotinate + 5-Phospho-alpha-D-ribose 1-diphosphate + ATP + H2O + H+ (R01724, EC 6.3.4.21). Catalysed by nicotinate phosphoribosyltransferase: pncB1 (DSM43276_01337).
Cob(I)alamin => Cobamide coenzyme. ATP + Cob(I)alamin <=> Triphosphate + Cobamide coenzyme (R01492, EC 2.5.1.17). Catalysed by cob(I)alamin adenosyltransferase: DSM43276_01316; cob(I)alamin adenosyltransferase: cobO.
L-Cysteine => [Enzyme]-S-sulfanylcysteine. [Enzyme]-cysteine + L-Cysteine <=> [Enzyme]-S-sulfanylcysteine + L-Alanine (R07460, EC 2.8.1.7). Catalysed by cysteine desulfurase: iscS_1 (DSM43276_03146), iscS_2 (DSM43276_04500).
Reduced FMN => Dimethylbenzimidazole. Reduced FMN + Oxygen <=> Dimethylbenzimidazole + D-Erythrose 4-phosphate + H2O (R09083, EC 1.13.11.79). Catalysed by 5,6-dimethylbenzimidazole synthase: bluB_1 (DSM43276_03140).
7,8-Dihydrobiopterin => Tetrahydrobiopterin. Tetrahydrobiopterin + NADP+ <=> 7,8-Dihydrobiopterin + NADPH + H+ (R11765, EC 1.5.1.3). Catalysed by dihydrofolate reductase: folA.
THF-polyglutamate <=> THF-polyglutamate. ATP + THF-polyglutamate(n) + L-Glutamate <=> ADP + Orthophosphate + THF-polyglutamate(n+1) (R04241, EC 6.3.2.17). Catalysed by dihydrofolate synthase / folylpolyglutamate synthase: fgs.

The pathway described above: Biosynthesis of cofactors - Mycobacteroides salmoniphilum
KEGG pathway msal01240

Modules complete in this genome
Tetrahydrofolate biosynthesis, GTP => THF (M00126)
Adenine ribonucleotide biosynthesis, IMP => ADP,ATP (M00049)
Pyrimidine ribonucleotide biosynthesis, UMP => UDP/UTP,CDP/CTP (M00052)
NAD biosynthesis, aspartate => quinolinate => NAD (M00115)
Pantothenate biosynthesis, valine/L-aspartate => pantothenate (M00119)
Coenzyme A biosynthesis, pantothenate => CoA (M00120)
Cobalamin biosynthesis, cobyrinate a,c-diamide => cobalamin (M00122)
Biotin biosynthesis, pimeloyl-ACP/CoA => biotin (M00123)
Siroheme biosynthesis, glutamyl-tRNA => siroheme (M00846)
Lipoic acid biosynthesis, plants and bacteria, octanoyl-ACP => dihydrolipoyl-E2/H (M00881)
Heme biosynthesis, bacteria, glutamyl-tRNA => coproporphyrin III => heme (M00926)
Pyridoxal phosphate biosynthesis, R5P + glyceraldehyde-3P + glutamine => pyridoxal-P (M00916)
